. (ModelSEED/MicrobiomeNotebooks): D-Glutamine and D-glutamate metabolism
Organism: Anaerotruncus colihominis DSM 17241
3 reactions and 3 genes.
The model file names no subsystems; reactions are grouped by the subsystem or pathway that their identifiers have in BiGG, VMH, KEGG or MetaCyc, so a group may be only a fragment of its pathway.

1. UDP-N-acetylmuramate:L-alanine ligase (ADP-forming) (rxn02286_c0), EC 6.3.2.8
   ATP + L-Alanine + UDP-MurNAc → ADP + Phosphate + H+ + UDP-N-acetylmuramoyl-L-alanine  (cytosol)
   Genes: NOEGFN_10415

2. UDP-N-acetylmuramoyl-L-alanine:D-glutamate ligase(ADP-forming) (rxn02008_c0), EC 6.3.2.9
   ATP + D-Glutamate + UDP-N-acetylmuramoyl-L-alanine → ADP + Phosphate + H+ + UDP-N-acetylmuramoyl-L-alanyl-D-glutamate  (cytosol)
   Genes: NOEGFN_16675

3. glutamate racemase (rxn00193_c0), EC 5.1.1.3
   L-Glutamate ⇌ D-Glutamate  (cytosol)
   Genes: NOEGFN_15915